A KEGG organism pathway
Organism: Yersinia pestis A1122 (Prokaryotes > Bacteria > Enterobacteria > Yersinia)
Derived from the reference map by orthology, which does not show that the pathway is active here.

## Reaction sequence 1 (genes listed for only part of it)
(1) Ascorbate => L-Ascorbate 6-phosphate. Protein N(pi)-phospho-L-histidine + Ascorbate <=> Protein histidine + L-Ascorbate 6-phosphate (R07671, EC 2.7.1.194). Catalysed by ascorbate PTS system EIIA or EIIAB component: A1122_13270; ascorbate PTS system EIIB component: A1122_13265; ascorbate PTS system EIIC component: A1122_12120.
(2) L-Ascorbate 6-phosphate => 3-Dehydro-L-gulonate 6-phosphate. Reaction R07677. No gene is listed for this step.
(3) 3-Dehydro-L-gulonate 6-phosphate => L-Xylulose 5-phosphate. Reaction R07125. No gene is listed for this step.
(4) L-Xylulose 5-phosphate => L-Ribulose 5-phosphate. L-Ribulose 5-phosphate <=> L-Xylulose 5-phosphate (R03244, EC 5.1.3.22). Catalysed by L-ribulose-5-phosphate 3-epimerase: A1122_09270.
(5) L-Ribulose 5-phosphate <=> D-Xylulose 5-phosphate (R05850, EC 5.1.3.4). Catalysed by L-ribulose-5-phosphate 4-epimerase: araD (A1122_09305), araD (A1122_14995).

## Further reactions
* UDP-glucose => UDP-glucuronate. UDP-glucose + H2O + 2 NAD+ <=> UDP-glucuronate + 2 NADH + 2 H+ (R00286, EC 1.1.1.22). Catalysed by UDPglucose 6-dehydrogenase: A1122_15280.
* 3-Dehydro-L-gulonate => 3-Dehydro-L-gulonate 6-phosphate. 3-Dehydro-L-gulonate + ATP <=> 3-Dehydro-L-gulonate 6-phosphate + ADP (R07127, EC 2.7.1.53). Catalysed by L-xylulokinase: A1122_09265.

## Compounds on the reference map, across all species
Pyruvate; 2-Oxoglutarate; UDP-glucose; Ascorbate; GDP-mannose; myo-Inositol; UDP-glucuronate; D-Glucuronate; D-Xylulose 5-phosphate; L-Arabinose; D-Galacturonate; 2,5-Dioxopentanoate; L-Arabinonate; 3-Dehydro-L-gulonate; 5-Dehydro-4-deoxy-D-glucarate; 2-Dehydro-3-deoxy-L-arabinonate; L-Gulonate; D-Glucarate; D-Galactarate; L-Gulono-1,4-lactone; Monodehydroascorbate; L-Ribulose 5-phosphate; L-Arabinono-1,4-lactone; L-Galactono-1,4-lactone; 2-Hydroxy-3-oxopropanoate; Threonate; L-Galactose; GDP-L-galactose; D-Glucuronolactone; 3-Dehydro-L-threonate; L-xylo-Hexulonolactone; L-Xylulose 5-phosphate; 2-Dehydro-3-deoxy-D-glucarate; (4R,5S)-4,5,6-Trihydroxy-2,3-dioxohexanoate; D-Glucuronate 1-phosphate; L-Xylonate; L-Lyxonate; Dehydroascorbate; 3-Dehydro-L-gulonate 6-phosphate; L-Gulose; L-Gulose 1-phosphate; GDP-L-gulose; beta-L-Galactose 1-phosphate; L-Galactonate; L-Ascorbate 6-phosphate; D-Galactaro-1,5-lactone; D-Galactaro-1,4-lactone

The pathway described above: Ascorbate and aldarate metabolism - Yersinia pestis A1122
KEGG pathway ypt00053
Class: Metabolism > Carbohydrate metabolism
